NAD metabolism in Escherichia coli P0305260 8
Subsystem of AGORA2 Escherichia coli P0305260 8, a genome-scale metabolic model of Escherichia coli P0305260 8, version 2.01. It holds 18 reactions and 16 genes.

reaction | equation | compartment | EC | gene rule | PMID
L-aspartate oxidase | L-aspartate + H2O + O2 → Hydrogen peroxide + Ammonium + Oxaloacetate | cytosol | 1.4.3.16 | ECP03052608_RS08895 | -
L-aspartate oxidase | L-aspartate + Fumarate → H+ + Iminoaspartate + Succinate | cytosol | 1.4.3.16 | - | -
quinolinate synthase | Dihydroxyacetone phosphate + Iminoaspartate → 2 H2O + phosphate + quinolinate(2-) | cytosol | 4.1.99.- | 1116082.3.892.peg | -
Nicotinate-Nucleotide Diphosphorylase (Carboxylating) | 2 H+ + 5-Phospho-alpha-D-ribose 1-diphosphate + quinolinate(2-) → CO2 + Nicotinate D-ribonucleotide + Diphosphate | cytosol | 2.4.2.19 | 1116082.3.224.peg | -
Nicotinate-Nucleotide Adenylyltransferase | ATP + H+ + Nicotinate D-ribonucleotide → Deamino-NAD+ + Diphosphate | cytosol | 2.7.7.1, 2.7.7.18 | 1116082.3.783_4.peg | -
NAD synthase (nh3) | ATP + Deamino-NAD+ + Ammonium → AMP + H+ + NAD+ + Diphosphate | cytosol | 6.3.1.5, 6.3.5.1 | 1116082.3.2029.peg | -
Nicotinate-nucleotide dimethylbenzimidazole phosphoribosyltransferase | 5,6-Dimethylbenzimidazole + Nicotinate D-ribonucleotide → N1-(5-Phospho-alpha-D-ribosyl)-5,6-dimethylbenzimidazole + H+ + Nicotinate | cytosol | 2.4.2.21 | ECP03052608_RS11650 | -
NAPRTase | H+ + Nicotinate + 5-Phospho-alpha-D-ribose 1-diphosphate → Nicotinate D-ribonucleotide + Diphosphate | cytosol | 2.4.2.11 | ECP03052608_RS16605 | -
Nicotinate D-Ribonucleotide Phosphohydrolase | H2O + Nicotinate D-ribonucleotide → Nicotinate D-ribonucleoside + phosphate | cytosol | 3.1.3.-, 3.1.3.5 | ECP03052608_RS19020 | -
nucleotide phosphatase | H+ + Nicotinate + alpha-D-Ribose 1-phosphate ⇌ Nicotinate D-ribonucleoside + phosphate | cytosol | 2.4.2.1 | ECP03052608_RS00165 | -
L-aspartate oxidase | L-aspartate + O2 → Hydrogen peroxide + H+ + Iminoaspartate | cytosol | 1.4.3.16 | 1116082.3.2863.peg | -
NAD Kinase | ATP + NAD+ → ADP + H+ + NADP+ | cytosol | 2.7.1.23 | ECP03052608_RS08700 | -
NAD kinase (dTTP) | dTTP + NAD+ → dTDP + H+ + NADP+ | cytosol | 2.7.1.23 | ECP03052608_RS08700 | -
nicotinamide-nucleotide adenylyltransferase | ATP + H+ + NMN → NAD+ + Diphosphate | cytosol | 2.7.7.1, 2.7.7.18 | ECP03052608_RS00135 | -
NMN phosphatase | ADP + H+ + NMN → ATP + N-Ribosylnicotinamide | cytosol | 3.1.3.2 | ECP03052608_RS00135 | -
Purine-Nucleoside Phosphorylase | phosphate + N-Ribosylnicotinamide ⇌ H+ + Nicotinamide + alpha-D-Ribose 1-phosphate | cytosol | 2.4.2.-, 2.4.2.1 | ECP03052608_RS00165 | -
nicotinamidase | H2O + Nicotinamide → Nicotinate + Ammonium | cytosol | 3.5.1.19 | ECP03052608_RS12635 | -
NAD(P) transhydrogenase (B-specific) | NAD+ + NADPH ⇌ NADH + NADP+ | cytosol | 1.6.1.1 | ECP03052608_RS02210 or ECP03052608_RS13440 or ECP03052608_RS13445 | -

Genes: ECP03052608_RS08895, 1116082.3.2863.peg, ECP03052608_RS08700, 1116082.3.2029.peg, ECP03052608_RS16605, ECP03052608_RS00135, ECP03052608_RS12635, 1116082.3.783_4.peg, ECP03052608_RS11650, 1116082.3.224.peg, ECP03052608_RS00165, ECP03052608_RS19020, 1116082.3.892.peg, ECP03052608_RS02210, ECP03052608_RS13440, ECP03052608_RS13445